One subsystem of Model Exported from COBRA Toolbox (VorholtLab/PhyllosphereDynamics), a genome-scale metabolic model of an organism or community that the file does not name: 9 reactions and 13 genes.

1. Aldehyde dehydrogenase  indole 3 acetaldehyde  NADP, EC 1.2.1.5
   H_2O + Indole 3 acetaldehyde + NADP+ -> 2 H+ + Indole 3 acetate + NADPH  (cytosol)
   Genes: WP_056432820.1 or WP_056436111.1

2. S-Formylglutathione hydralase, EC 3.1.2.12
   S-Formylglutathione + H_2O -> Formate + Reduced glutathione + H+  (cytosol)
   Genes: WP_017980842.1

3. Prephenate dehydrogenase, EC 1.3.1.12
   NAD+ + Prephenate -> 3-(4-Hydroxyphenyl)pyruvate + CO_2 + NADH  (cytosol)
   Genes: WP_082452693.1 or WP_200925319.1

4. 4 Hydroxyphenylpyruvateoxygen oxidoreductase, EC 1.13.11.27
   3-(4-Hydroxyphenyl)pyruvate + O_2 -> CO_2 + Homogentisate  (cytosol)
   Genes: WP_056435001.1

5. Homogentisateoxygen 1 2 oxidoreductase  decyclizing, EC 1.13.11.5
   Homogentisate + O_2 -> 4 Maleylacetoacetate + H+  (cytosol)
   Genes: WP_056435003.1

6. Maleylacetoacetate isomerase, EC 5.2.1.2
   4 Maleylacetoacetate -> 4 Fumarylacetoacetate  (cytosol)
   Genes: WP_056435005.1 or WP_056437494.1

7. Fumarylacetoacetase, EC 3.7.1.2
   4 Fumarylacetoacetate + H_2O -> Acetoacetate + Fumarate + H+  (cytosol)

8. Tyrosine transaminase  irreversible, EC 2.6.1.1, 2.6.1.5, 2.6.1.57, 2.6.1.9
   3-(4-Hydroxyphenyl)pyruvate + L-Glutamate -> 2-Oxoglutarate + L-Tyrosine  (cytosol)
   Genes: WP_056436172.1

9. Tyrosine transaminase, EC 2.6.1.1, 2.6.1.5, 2.6.1.57
   2-Oxoglutarate + L-Tyrosine <-> 3-(4-Hydroxyphenyl)pyruvate + L-Glutamate  (cytosol)
   Genes: WP_055972358.1 or WP_055972373.1 or WP_235477468.1

Genes: WP_056435001.1, WP_056432820.1, WP_056436111.1, WP_056435003.1, WP_056435005.1, WP_056437494.1, WP_017980842.1, WP_056436172.1, WP_082452693.1, WP_200925319.1, WP_055972358.1, WP_055972373.1, WP_235477468.1

Subsystem: Tyrosine metabolism